One carbon pool by folate in an organism or community that the file does not name
Subsystem of S70_minglc_871_04-11-2021 (andreas-wagner-uzh/community-assembly-2022), a genome-scale metabolic model of an organism or community that the file does not name. It holds 3 reactions.
The model file names no subsystems; reactions are grouped by the subsystem or pathway that their identifiers have in BiGG, VMH, KEGG or MetaCyc, so a group may be only a fragment of its pathway.

- NADPH + H+ + 5-10-Methylenetetrahydrofolate → NADP + 5mthf in the cytosol. 5-methyltetrahydrofolate:NADP+ oxidoreductase, no gene assigned.
- H+ + 5-Formiminotetrahydrofolate ⇌ NH3 + methf in the cytosol. 5-Formiminotetrahydrofolate ammonia-lyase (cyclizing), no gene assigned.
- H2O + methf + gar → H+ + Tetrahydrofolate + fgam in the cytosol. rxn03005, no gene assigned.